AGORA 1.03 Yersinia frederiksenii ATCC 33641: Others
Organism: Yersinia frederiksenii ATCC 33641
4 reactions and 4 genes.

1. 2,3-dihydroxybenzoate adenylate synthase (DHBS), EC 2.7.7.58
   2,3-Dihydroxybenzoate + ATP + H+ => (2,3-Dihydroxybenzoyl)adenylate + Diphosphate  (cytosol)
   Genes: g.1009.peg.1394

2. NG,NG-Dimethyl-L-arginine dimethylamidohydrolase (DMLARGAH)
   NG,NG-Dimethyl-L-arginine + H2O <=> L-citrulline + Dimethylamine  (cytosol)
   Genes: g.1009.peg.2581

3. NADPH protein-disulfide oxidoreductase (PRODTHLOX)
   NADP+ + Protein dithiol <=> H+ + NADPH + Protein disulfide  (cytosol)
   Genes: g.1009.peg.2206

4. Peptide-methionine thioredoxin-disulfide S-oxidoreductase (TRDOXOX)
   H2O + Peptide-L-methionine + Oxidized thioredoxin <=> Peptide-L-methionine (R)-S-oxide + Reduced thioredoxin  (cytosol)
   Genes: g.1009.peg.2807